One subsystem of Model Exported from COBRA Toolbox (emilpaulitz/PCM), a genome-scale metabolic model of Arabidopsis thaliana: 5 reactions and 3 genes.

- H2O, water + Starch, X+5 glucose units -> Maltose + Starch, X+3 glucose units in the chloroplast. amylase (EC 3.2.1.1, 3.2.1.2), no gene assigned. KEGG R06159.
- Maltose + Starch, X+1 glucose units -> Glucose + Starch, X+2 glucose units in the chloroplast. disproportionating enzyme (EC 2.4.1.25), encoded by LOC109833891. KEGG R06069.
- Maltose + Starch, X+2 glucose units -> Glucose + Starch, X+3 glucose units in the chloroplast. disproportionating enzyme (EC 2.4.1.25), encoded by LOC109833891. KEGG R06069.
- 2 Starch, X+3 glucose units -> Glucose + Starch, X+5 glucose units in the chloroplast. disproportionating enzyme (EC 2.4.1.25), encoded by LOC109833891. KEGG R06069.
- Orthophosphate + Starch, X+2 glucose units -> Glucose 1-phosphate + Starch, X+1 glucose units in the chloroplast. (starch) phosphorylase (EC 3.2.1.1, 2.4.1.1), encoded by AMY3 and lcl_NC_033801.1_prot_XP_020243703.1_4259.

Subsystem: starch degradation